A KEGG organism pathway
Organism: Alteromonas sp. D210916BOD_24 (Prokaryotes > Bacteria > other Gammaproteobacteria > Alteromonas)
Genes are placed on KEGG's reference pathway by orthology. The organism may not use every step.
Only part of this genome's gene assignments is listed here.

## Reaction sequence 1
(1) Phosphoenolpyruvate + CO2 => Oxaloacetate. Orthophosphate + Oxaloacetate <=> H2O + Phosphoenolpyruvate + CO2 (R00345, EC 4.1.1.31). Catalysed by phosphoenolpyruvate carboxylase: ppc (D210916_26870).
(2) Oxaloacetate => (S)-Malate. (S)-Malate + NAD+ <=> Oxaloacetate + NADH + H+ (R00342, EC 1.1.1.37). Catalysed by malate dehydrogenase: mdh (D210916_26890).

## Reaction sequence 2 (genes listed for only part of it)
(1) CO2 + D-Ribulose 1,5-bisphosphate => 3-Phospho-D-glycerate. Reaction R00024.
(2) 3-Phospho-D-glycerate => 3-Phospho-D-glyceroyl phosphate. ATP + 3-Phospho-D-glycerate <=> ADP + 3-Phospho-D-glyceroyl phosphate (R01512, EC 2.7.2.3). Catalysed by phosphoglycerate kinase: D210916_04870.
(3) 3-Phospho-D-glyceroyl phosphate => D-Glyceraldehyde 3-phosphate. D-Glyceraldehyde 3-phosphate + Orthophosphate + NAD+ <=> 3-Phospho-D-glyceroyl phosphate + NADH + H+ (R01061, EC 1.2.1.12). Catalysed by glyceraldehyde 3-phosphate dehydrogenase (phosphorylating): D210916_11760.
(4) D-Glyceraldehyde 3-phosphate <=> Glycerone phosphate (R01015, EC 5.3.1.1). Catalysed by triosephosphate isomerase (TIM): tpiA (D210916_13640).
(5) D-Glyceraldehyde 3-phosphate + Glycerone phosphate => D-Fructose 1,6-bisphosphate. Reaction R01068.
(6) D-Fructose 1,6-bisphosphate => D-Fructose 6-phosphate. Reaction R00762.
(7) D-Fructose 6-phosphate + D-Glyceraldehyde 3-phosphate <=> D-Erythrose 4-phosphate + D-Xylulose 5-phosphate (R01067, EC 2.2.1.1). Catalysed by transketolase: tkt_1 (D210916_04850), tkt_2 (D210916_26280).
(8) D-Erythrose 4-phosphate + Glycerone phosphate => Sedoheptulose 1,7-bisphosphate. Reaction R01829.
(9) From the product of step 7: D-Erythrose 4-phosphate + D-Fructose 6-phosphate => Sedoheptulose 7-phosphate + D-Glyceraldehyde 3-phosphate. Sedoheptulose 7-phosphate + D-Glyceraldehyde 3-phosphate <=> D-Erythrose 4-phosphate + D-Fructose 6-phosphate (R08575, EC 2.2.1.2). Catalysed by transaldolase: tal (D210916_24220).
(10) From the product of step 8: Sedoheptulose 1,7-bisphosphate => Sedoheptulose 7-phosphate. Reaction R01845.
(11) Sedoheptulose 7-phosphate + D-Glyceraldehyde 3-phosphate <=> D-Ribose 5-phosphate + D-Xylulose 5-phosphate (R01641, EC 2.2.1.1). Catalysed by transketolase: tkt_1, tkt_2.
(12) D-Ribose 5-phosphate <=> D-Ribulose 5-phosphate (R01056, EC 5.3.1.6). Catalysed by ribose 5-phosphate isomerase A: rpiA (D210916_06750).
(13) From the product of step 11: D-Xylulose 5-phosphate => D-Ribulose 5-phosphate. Reaction R01529.
(14) D-Ribulose 5-phosphate => D-Ribulose 1,5-bisphosphate. Reaction R01523.

## Further reactions
* Oxaloacetate => Phosphoenolpyruvate. ATP + Oxaloacetate <=> ADP + Phosphoenolpyruvate + CO2 (R00341, EC 4.1.1.49). Catalysed by phosphoenolpyruvate carboxykinase (ATP): D210916_31290.

Name of this pathway: Carbon fixation in photosynthetic organisms - Alteromonas sp. D210916BOD_24
KEGG pathway altd00710
Class: Metabolism > Energy metabolism

## Modules complete in this genome
* CAM (Crassulacean acid metabolism), dark (M00168)
